Bile acid synthesis in Homo sapiens
Subsystem of Block_7_Print_Model (tkn-tub/bioelectrodynamics), a genome-scale metabolic model of Homo sapiens. It holds 22 reactions and 20 genes.
The model file names no subsystems; reactions are grouped by the subsystem or pathway that their identifiers have in BiGG, VMH, KEGG or MetaCyc, so a group may be only a fragment of its pathway.

reaction | equation | compartment | EC | gene rule | PMID
3Alpha, 7Alpha, 12Alpha-Trihydroxy-5Beta-Cholest-24-Enoyl Coenzyme A Hydratase | 3Alpha,7Alpha-Dihydroxy-5Beta-Cholest-24-Enoyl Coenzyme A + H2O → 3Alpha,7Alpha,24-Trihydroxy-5Beta-Cholestanoyl Coenzyme A | peroxisome | 4.2.1.107 | HSD17B4 | -
Glycodeoxycholate Amidohydrolase | Deoxycholate + Glycine + H+ → Glycodeoxycholic Acid + H2O | cytoplasm | 3.5.1.24 | - | -
Xanthosine-5-Phosphate:Ammonia Ligase (AMP-Forming) | ATP + Ammonium + Xanthylic Acid → AMP + Guanosine-5'-Monophosphate + 2 H+ + Diphosphate | cytoplasm | 6.3.4.1 | GMPS | -
Propanoyl Coenzyme A:Acetyl Coenzyme A C-Acyltransferase Bile Acid Biosynthesis | Chenodeoxycholoyl Coenzyme A + 4 H+ + Propanoyl Coenzyme A → CoA + 3Alpha,7Alpha-Dihydroxy-5Beta-Cholestanoyl Coenzyme A + H2O | peroxisome | 2.3.1.16 | (ACAA2 and HADHB) or (HADHB and ACAA1) | -
Alcohol Dehydrogenase Bile Acid Biosynthesis | NAD+ + 5Beta-Cholestane-3Alpha,7Alpha,26-Triol → H+ + NADH + 3Alpha,7Alpha-Dihydroxy-5Beta-Cholestan-26-Al | cytoplasm | 1.1.1.1 | (ADH1A and ADH1B and ADH1C) or ADH6 or ADH7 or ADH5 or ADH4 | -
3Alpha, 7Alpha-Dihydroxy-5Beta-Cholestan-26-Al:NAD+ Oxidoreductase Bile Acid Biosynthesis | H2O + NAD+ + 3Alpha,7Alpha-Dihydroxy-5Beta-Cholestan-26-Al → 3Alpha,7Alpha-Dihydroxy-5Beta-Cholestanate + 2 H+ + NADH | cytoplasm | 1.2.1.3 | ALDH3A2 or ALDH2 or ALDH1B1 or ALDH9A1 or ALDH7A1 | -
Activation of Bile Acid, 3A, 7A-Dihydroxycoprostanic Acid | ATP + CoA + 3Alpha,7Alpha-Dihydroxy-5Beta-Cholestanate → AMP + 3Alpha,7Alpha-Dihydroxy-5Beta-Cholestanoyl Coenzyme A + Diphosphate | cytoplasm | - | - | -
Propionyl Coenzyme A C2-Trimethyltridecanoyltransferase | CoA + 3Alpha,7Alpha-Dihydroxy-5Beta-Cholestanoyl Coenzyme A + Oxygen → Chenodeoxycholoyl Coenzyme A + H2O + Propanoyl Coenzyme A | cytoplasm | 2.3.1.154 | - | -
RE1807 | H2O + NADP+ + 3Alpha,7Alpha-Dihydroxy-5Beta-Cholestan-26-Al → 3Alpha,7Alpha-Dihydroxy-5Beta-Cholestanate + 2 H+ + NADPH | cytoplasm | 5.3.3.8 | - | -
Active Transport | ATP [endoplasmic_reticulum] + H2O [endoplasmic_reticulum] + 7Alpha,12Alpha-Dihydroxycholest-4-En-3-One [endoplasmic_reticulum] → ADP [endoplasmic_reticulum] + H+ [endoplasmic_reticulum] + Orthophosphate [endoplasmic_reticulum] + 7Alpha,12Alpha-Dihydroxycholest-4-En-3-One [cytoplasm] | several | - | - | -
RE1803 | H+ + NADPH + Oxygen + 27-Hydroxycholesterol → H2O + NADP+ + 7Alpha,27-Dihydroxycholesterol | cytoplasm | 1.14.13.17 | - | -
3Alpha-Hydroxysteroid 3-Dehydrogenase (Si-Specific) | 2 NADP+ + 5Beta-Cholestane-3Alpha,7Alpha-Diol → 2 H+ + 2 NADPH + 7Alpha-Hydroxycholest-4-En-3-One | mitochondrion | 1.1.1.50 | - | -
RE1826 | H+ + NADPH + Oxygen + 5Beta-Cholestane-3Alpha,7Alpha-Diol → 5Beta-Cholestane-3Alpha,7Alpha,27-Triol + H2O + NADP+ | cytoplasm | 1.1.1.1 | - | -
RE1804 | 5Beta-Cholestane-3Alpha,7Alpha,27-Triol + NAD+ → H+ + NADH + 3Alpha,7Alpha-Dihydroxy-5Beta-Cholestan-26-Al | cytoplasm | 1.5.3.11 | - | -
RE2625 | NAD+ + 5Beta-Cholestane-3Alpha,7Alpha,12Alpha,26-Tetrol → 3Alpha,7Alpha,12Alpha-Trihydroxy-5Beta-Cholestan-27-Al + H+ + NADH | cytoplasm | 1.14.13.67 | - | -
RE2626 | 3Alpha,7Alpha,12Alpha-Trihydroxy-5Beta-Cholestan-27-Al + H2O + NADP+ → 2 H+ + NADPH + 3Alpha,7Alpha,12Alpha-Trihydroxy-5Beta-Cholestanoate | cytoplasm | - | - | -
Aldehyde Dehydrogenase (NAD+) | 2 H+ + NADH + 3Alpha,7Alpha,12Alpha-Trihydroxy-5Beta-Cholestanoate → 3Alpha,7Alpha,12Alpha-Trihydroxy-5Beta-Cholestan-27-Al + H2O + NAD+ | cytoplasm | 1.2.1.3 | ALDH9A1 or ALDH3A1 | -
Palmitoyl Coenzyme A Hydrolase | H2O + Propanoyl Coenzyme A → CoA + H+ + Propionate | mitochondrion | 3.1.2.2 | ACOT2 or ACOT7 | -
RE2814 | NAD+ + 27-Hydroxycholesterol → H+ + NADH + 7Alpha-Hydroxycholest-4-En-3-One | mitochondrion | 3.5.1.14 | - | -
RE2814 | NAD+ + 27-Hydroxycholesterol → H+ + NADH + 7Alpha-Hydroxycholest-4-En-3-One | endoplasmic_reticulum | 3.5.1.14 | - | -
RE3251 | H+ + NADPH + Oxygen + 5Beta-Cholestane-3Alpha,7Alpha,12Alpha,26-Tetrol → 5Beta-Cholestane-3Alpha,7Alpha,12Alpha,27,27-Pentaol + H2O + NADP+ | cytoplasm | - | - | -
RE3252 | 5Beta-Cholestane-3Alpha,7Alpha,12Alpha,27,27-Pentaol → 3Alpha,7Alpha,12Alpha-Trihydroxy-5Beta-Cholestan-27-Al + H2O | cytoplasm | - | - | -